output_pathwaytools_HS (PaulineGHG/aucomana): galactitol degradation
Organism: an organism or community that the file does not name
5 reactions and 28 genes.

1. RXN-16992
   D-tagatofuranose 6-phosphate ⇌ keto-D-tagatose 6-phosphate  (cytosol)

2. galactitol-1-phosphate 5-dehydrogenase (1.1.1.251-RXN)
   galactitol 1-phosphate + NAD+ ⇌ keto-D-tagatose 6-phosphate + NADH + H+  (cytosol)
   Genes: EcHS_A2227

3. putative tagatose-6-phosphate kinase (TAGAKIN-RXN)
   D-tagatofuranose 6-phosphate + ATP → H+ + D-tagatofuranose 1,6-bisphosphate + ADP  (cytosol)
   Genes: EcHS_A2231

4. D-tagatose-bisphosphate aldolase, class II, non-catalytic subunit (TAGAALDOL-RXN)
   D-tagatofuranose 1,6-bisphosphate → glycerone phosphate + D-glyceraldehyde 3-phosphate  (cytosol)
   Genes: (EcHS_A3322) or (EcHS_A3329)

5. PTS system, glucitol/sorbitol-specific, IIB component (TRANS-RXN-161)
   an [HPr protein]-Nπ-phospho-L-histidine [cytosol] + galactitol [extracellular] → galactitol 1-phosphate [cytosol] + an [HPr]-L-histidine [cytosol]
   Genes: (EcHS_A1223) or (EcHS_A1820) or (EcHS_A1620) or (EcHS_A2565) or (EcHS_A0723) or (EcHS_A3894) or (EcHS_A2229) or (EcHS_A2304) or (EcHS_A1696) or (EcHS_A4438) or (EcHS_A2550) or (EcHS_A3330) or (EcHS_A3323) or (EcHS_A1907) or (EcHS_A1619) or (EcHS_A2552) or (EcHS_A4494) or (EcHS_A4127) or (EcHS_A2851) or (EcHS_A2230) or (EcHS_A2839) or (EcHS_A4128) or (EcHS_A3936) or (EcHS_A3806)